Pyruvate metabolism in an organism or community that the file does not name
Subsystem of BPE_RA12 (Devlin-Moyer/macaw), a genome-scale metabolic model of an organism or community that the file does not name. It holds 14 reactions and 17 genes.

- 2 Ferricytochrome c + (S)-Lactate ⇌ Pyruvate + 2 H+ + 2 Ferrocytochrome c in the system. (S)-Lactate:ferricytochrome-c 2-oxidoreductase (EC 1.1.2.3), encoded by BP0484 or BP1293 or BP1669.
- H2O + ATP + Pyruvate ⇌ Orthophosphate + AMP + Phosphoenolpyruvate in the system. ATP:pyruvate,water phosphotransferase (EC 2.7.9.2), encoded by BP1436.
- Orthophosphate + Oxaloacetate ⇌ H2O + CO2 + Phosphoenolpyruvate in the system. phosphate:oxaloacetate carboxy-lyase (adding phosphate;phosphoenolpyruvate-forming); (EC 4.1.1.31), encoded by BP0215.
- Pyruvate + Nucleoside triphosphate ⇌ Phosphoenolpyruvate + NDP in the system. NTP:pyruvate O2-phosphotransferase (EC 2.7.1.40), encoded by BP3333.
- NADP+ + (S)-Malate ⇌ NADPH + CO2 + Pyruvate + H+ in the system. (S)-Malate:NADP+ oxidoreductase(oxaloacetate-decarboxylating) (EC 1.1.1.40), encoded by BP1120 or BP3456.
- Oxaloacetate ⇌ CO2 + Pyruvate in the system. oxaloacetate carboxy-lyase (pyruvate-forming) (EC 1.1.1.38, 1.1.1.40, 4.1.1.3), encoded by BP0884.
- NAD+ + (R)-Lactate ⇌ NADH + Pyruvate + H+ in the system. (R)-Lactate:NAD+ oxidoreductase (EC 1.1.1.28), encoded by BP0651.
- ATP + Acetate ⇌ Diphosphate + Acetyl adenylate in the system. ATP:acetate adenylyltransferase (EC 6.2.1.1), encoded by BP2377 or BP2409.
- CoA + Acetyl adenylate ⇌ AMP + Acetyl-CoA in the system. acetyl adenylate:CoA acetyltransferase (EC 6.2.1.1), encoded by BP2377 or BP2409.
- CoA + (S)-Malate ⇌ H2O + Acetyl-CoA + Glyoxylate in the system. acetyl-CoA:glyoxylate C-acetyltransferase (thioester-hydrolysing, carboxymethyl-forming); (EC 2.3.3.9), encoded by BP3680.
- H2O + (R)-S-Lactoylglutathione → Glutathione + (R)-Lactate in the system. (R)-S-Lactoylglutathione hydrolase (EC 3.1.2.6), encoded by BP3213.
- (R)-S-Lactoylglutathione ⇌ Glutathione + Methylglyoxal in the system. (R)-S-Lactoylglutathione methylglyoxal-lyase (isomerizing) (EC 4.4.1.5), encoded by BP0038.
- NAD+ + (R)-Lactaldehyde ⇌ NADH + H+ + Methylglyoxal in the system. (R)-Lactaldehyde:NAD+ oxidoreductase (EC 1.1.1.78, 1.1.1.79), encoded by BP2304.
- 2 Ferricytochrome c + (R)-Lactate → Pyruvate + 2 H+ + 2 Ferrocytochrome c in the system. (R)-Lactate:ferricytochrome-c 2-oxidoreductase (EC 1.1.2.4), encoded by BP2906.

Genes: BP0484, BP1293, BP1669, BP2906, BP1436, BP1120, BP3456, BP0884, BP2377, BP2409, BP0215, BP3680, BP0651, BP3213, BP3333, BP2304, BP0038